One subsystem of Lactobacillus plantarum strain FBR4 (Tjmoutinho/Lactobacillus), a genome-scale metabolic model of Lactiplantibacillus plantarum: 8 reactions and 9 genes.
The model file names no subsystems; reactions are grouped by the subsystem or pathway that their identifiers have in BiGG, VMH, KEGG or MetaCyc, so a group may be only a fragment of its pathway.

1. Nicotinamide amidohydrolase, EC 3.5.1.19, 3.5.1.4
   H2O + Nicotinamide => NH3 + Niacin  (cytosol)
   Genes: 1590_._197_._peg_._2188

2. Nicotinate D-ribonucleotide:diphosphate phosphoribosyltransferase, EC 2.4.2.11
   PPi + Nicotinate ribonucleotide <=> PRPP + Niacin  (cytosol)
   Genes: 1590_._197_._peg_._3136 or 1590_._197_._peg_._772

3. Nicotinate-nucleotide:pyrophosphate phosphoribosyltransferase (carboxylating), EC 2.4.2.19
   H+ + PRPP + Quinolinate => CO2 + PPi + Nicotinate ribonucleotide  (cytosol)
   Genes: 1590_._197_._peg_._412

4. ATP:nicotinamide-nucleotide adenylyltransferase, EC 2.7.7.1, 2.7.7.18
   ATP + Nicotinate ribonucleotide <=> PPi + Deamido-NAD  (cytosol)
   Genes: 1590_._197_._peg_._1938 or 1590_._197_._peg_._1938

5. deamido-NAD+:ammonia ligase (AMP-forming), EC 6.3.1.5, 6.3.5.1
   ATP + NH3 + Deamido-NAD => NAD + PPi + AMP + 2 H+  (cytosol)
   Genes: 1590_._197_._peg_._3135

6. ATP:N-ribosylnicotinamide 5'-phosphotransferase, EC 2.7.1.22
   ATP + N-Ribosylnicotinamide <=> ADP + H+ + Nicotinamide ribonucleotide  (cytosol)
   Genes: 1590_._197_._peg_._3015 or 1590_._197_._peg_._333

7. ATP:nicotinamide-nucleotide adenylyltransferase, EC 2.7.7.1, 2.7.7.18
   ATP + Nicotinamide ribonucleotide <=> NAD + PPi  (cytosol)
   Genes: 1590_._197_._peg_._1938

8. ATP:NAD+ 2'-phosphotransferase, EC 2.7.1.23
   ATP + NAD <=> NADP + ADP + H+  (cytosol)
   Genes: 1590_._197_._peg_._663

Subsystem: Nicotinate and nicotinamide metabolism